model_Enovogranatense_root (Grupo-de-Diseno-de-Productos-y-Procesos/GEMs-E.-novogranatense): Fatty acid biosynthesis
Organism: an organism or community that the file does not name
32 reactions and 53 genes.
The model file names no subsystems; reactions are grouped by the subsystem or pathway that their identifiers have in BiGG, VMH, KEGG or MetaCyc, so a group may be only a fragment of its pathway.

reaction | equation | compartment | EC | gene rule | PMID
rxn00533_c0: Acetyl-CoA:carbon-dioxide ligase (ADP-forming) | ATP + Acetyl-CoA + H2CO3 ⇌ ADP + Phosphate + H+ + Malonyl-CoA | cytosol | 6.4.1.2 | KAJ8746927.1 or KAJ8746971.1 or KAJ8749055.1 or KAJ8752716.1 or KAJ8753846.1 or KAJ8755577.1 or KAJ8762670.1 or KAJ8762675.1 or KAJ8762687.1 or KAJ8762688.1 or KAJ8762694.1 or KAJ8771953.1 or KAJ8771966.1 or KAJ8899753.1 | -
rxn00533_d0: Acetyl-CoA:carbon-dioxide ligase (ADP-forming) | ATP + Acetyl-CoA + H2CO3 ⇌ ADP + Phosphate + H+ + Malonyl-CoA | d0 | 6.4.1.2 | KAJ8746927.1 or KAJ8746971.1 or KAJ8749055.1 or KAJ8752716.1 or KAJ8753846.1 or KAJ8755577.1 or KAJ8762670.1 or KAJ8762675.1 or KAJ8762687.1 or KAJ8762688.1 or KAJ8762694.1 or KAJ8771953.1 or KAJ8771966.1 or KAJ8899753.1 | -
rxn05465_d0: malonyl-ACP:[acyl-carrier-protein] transferase | H+ + Malonyl-CoA + ACP ⇌ CoA + Malonyl-acyl-carrierprotein- | d0 | 2.3.1.86, 2.3.1.39, 2.3.1.85 | KAJ8751278.1 | -
rxn05343_d0: Octanoyl-[acyl-carrier protein]:malonyl-[acyl-carrier-protein] | Octanoyl-ACP + Malonyl-acyl-carrierprotein- ⇌ CO2 + 3-oxodecanoyl-acp + ACP | d0 | 2.3.1.180, 2.3.1.41, 2.3.1.179, 2.3.1.86, 2.3.1.85 | KAJ8761019.1 or KAJ8768542.1 or KAJ8764220.1 or KAJ8758748.1 or KAJ8767609.1 or KAJ8761916.1 or KAJ8764917.1 or KAJ8767453.1 or KAJ8750767.1 or KAJ8762083.1 | -
rxn05338_d0: (3R)-3-Hydroxydecanoyl-[acyl-carrier-protein]:NADP+ oxidoreductase | NADP + (R)-3-Hydroxydecanoyl-[acyl-carrier protein] ⇌ NADPH + H+ + 3-oxodecanoyl-acp | d0 | 1.1.1.100, 2.3.1.86, 2.3.1.85 | KAJ8747739.1 or KAJ8770108.1 or KAJ8770137.1 | -
rxn05345_d0: dodecanoyl-[acyl-carrier-protein]:malonyl-[acyl-carrier-protein] | Dodecanoyl-ACP + Malonyl-acyl-carrierprotein- ⇌ CO2 + 3-oxotetradecanoyl-acp + ACP | d0 | 2.3.1.180, 2.3.1.41, 2.3.1.179, 2.3.1.86, 2.3.1.85 | KAJ8761019.1 or KAJ8768542.1 or KAJ8764220.1 or KAJ8758748.1 or KAJ8767609.1 or KAJ8761916.1 or KAJ8764917.1 or KAJ8767453.1 or KAJ8750767.1 or KAJ8762083.1 | -
rxn05342_d0: (3R)-3-Hydroxytetradecanoyl-[acyl-carrier-protein]:NADP+ | NADP + HMA ⇌ NADPH + 3-oxotetradecanoyl-acp | d0 | 1.1.1.100, 2.3.1.86, 2.3.1.85 | KAJ8747739.1 or KAJ8770108.1 or KAJ8770137.1 | -
rxn05346_d0: butyryl-[acyl-carrier protein]:malonyl-[acyl-carrier-protein] | Butyryl-ACP + Malonyl-acyl-carrierprotein- ⇌ CO2 + 3-Oxohexanoyl-[acp] + ACP | d0 | 2.3.1.180, 2.3.1.41, 2.3.1.179, 2.3.1.86, 2.3.1.85 | KAJ8761019.1 or KAJ8768542.1 or KAJ8764220.1 or KAJ8758748.1 or KAJ8767609.1 or KAJ8761916.1 or KAJ8764917.1 or KAJ8767453.1 or KAJ8750767.1 or KAJ8762083.1 | -
rxn05337_d0: (3R)-3-Hydroxyhexanoyl-[acyl-carrier-protein]:NADP+ oxidoreductase | NADP + D-3-Hydroxyhexanoyl-[acp] ⇌ NADPH + 3-Oxohexanoyl-[acp] | d0 | 1.1.1.100, 2.3.1.86, 2.3.1.85 | KAJ8747739.1 or KAJ8770108.1 or KAJ8770137.1 | -
rxn05348_d0: Decanoyl-[acyl-carrier protein]:malonyl-[acyl-carrier-protein] | Decanoyl-ACP + Malonyl-acyl-carrierprotein- ⇌ CO2 + 3-oxododecanoyl-acp + ACP | d0 | 2.3.1.180, 2.3.1.41, 2.3.1.179, 2.3.1.86, 2.3.1.85 | KAJ8761019.1 or KAJ8768542.1 or KAJ8764220.1 or KAJ8758748.1 or KAJ8767609.1 or KAJ8761916.1 or KAJ8764917.1 or KAJ8767453.1 or KAJ8750767.1 or KAJ8762083.1 | -
rxn05340_d0: (3R)-3-Hydroxydodecanoyl-[acyl-carrier-protein]:NADP+ oxidoreductase | NADP + D-3-Hydroxydodecanoyl-[acp] ⇌ NADPH + 3-oxododecanoyl-acp | d0 | 1.1.1.100, 2.3.1.86, 2.3.1.85 | KAJ8747739.1 or KAJ8770108.1 or KAJ8770137.1 | -
rxn05350_d0: hexanoyl-[acyl-carrier protein]:malonyl-[acyl-carrier-protein] | H+ + Hexanoyl-ACP + Malonyl-acyl-carrierprotein- ⇌ CO2 + 3-oxooctanoyl-acp + ACP | d0 | 2.3.1.180, 2.3.1.41, 2.3.1.179, 2.3.1.86, 2.3.1.85 | KAJ8761019.1 or KAJ8768542.1 or KAJ8764220.1 or KAJ8758748.1 or KAJ8767609.1 or KAJ8761916.1 or KAJ8764917.1 or KAJ8767453.1 or KAJ8750767.1 or KAJ8762083.1 | -
rxn06556_d0: Dodecanoyl-[acyl-carrier-protein] hydrolase | H2O + Dodecanoyl-ACP ⇌ H+ + ddca + ACP | d0 | 3.1.2.14, 3.1.2.21 | KAJ8750430.1 or KAJ8755836.1 or KAJ8758527.1 or KAJ8763490.1 or KAJ8770051.1 or KAJ8772305.1 or KAJ8772393.1 or KAJ8773443.1 or KAJ8775236.1 | -
rxn11700_d0: rxn11700 | H2O + Stearoyl-[acyl-carrier protein] ⇌ H+ + ocdca + ACP | d0 | 3.1.2.14 | KAJ8749369.1 or KAJ8899331.1 | -
rxn08766_d0: beta-ketoacyl-ACP synthase (2) | Acetyl-CoA + Malonyl-acyl-carrierprotein- ⇌ CoA + CO2 + Acetoacetyl-ACP | d0 | 2.3.1.180 | KAJ8761019.1 or KAJ8764220.1 or KAJ8767609.1 | -
rxn00947_d0: Palmitate:CoA ligase (AMP-forming) | ATP + CoA + Palmitate ⇌ PPi + AMP + H+ + Palmitoyl-CoA | d0 | 6.2.1.3 | KAJ8747636.1 or KAJ8748643.1 or KAJ8750534.1 or KAJ8751983.1 or KAJ8762816.1 or KAJ8764848.1 or KAJ8766303.1 or KAJ8768327.1 or KAJ8768495.1 or KAJ8774334.1 or KAJ8775149.1 | -
rxn00947_r0: Palmitate:CoA ligase (AMP-forming) | ATP + CoA + Palmitate ⇌ PPi + AMP + H+ + Palmitoyl-CoA | r0 | 6.2.1.3 | KAJ8747636.1 or KAJ8748643.1 or KAJ8750534.1 or KAJ8751983.1 or KAJ8762816.1 or KAJ8764848.1 or KAJ8766303.1 or KAJ8768327.1 or KAJ8768495.1 or KAJ8774334.1 or KAJ8775149.1 | -
rxn00947_x0: Palmitate:CoA ligase (AMP-forming) | ATP + CoA + Palmitate ⇌ PPi + AMP + H+ + Palmitoyl-CoA | compartment x0 | 6.2.1.3 | KAJ8747636.1 or KAJ8748643.1 or KAJ8750534.1 or KAJ8751983.1 or KAJ8762816.1 or KAJ8764848.1 or KAJ8766303.1 or KAJ8768327.1 or KAJ8768495.1 or KAJ8774334.1 or KAJ8775149.1 | -
rxn05324_d0: Dodecanoyl-[acyl-carrier protein]:malonyl-CoA | NAD + Dodecanoyl-ACP ⇌ NADH + 2 H+ + (2E)-Dodecenoyl-[acp] | d0 | 1.3.1.9, 2.3.1.86 | KAJ8759979.1 | -
rxn05331_d0: (3R)-3-Hydroxybutanoyl-[acyl-carrier-protein] hydro-lyase | D-3-Hydroxydodecanoyl-[acp] ⇌ H2O + (2E)-Dodecenoyl-[acp] | d0 | 4.2.1.58, 4.2.1.61, 4.2.1.59, 2.3.1.86, 4.2.1.60, 2.3.1.85 | KAJ8754894.1 or KAJ8768109.1 | -
rxn05325_d0: Octanoyl-[acyl-carrier protein]:malonyl-CoA | NAD + Octanoyl-ACP ⇌ NADH + H+ + (2E)-Octenoyl-[acp] | d0 | 1.3.1.9, 2.3.1.86 | KAJ8759979.1 | -
rxn05326_d0: Hexanoyl-[acyl-carrier protein]:malonyl-CoA | NAD + Hexanoyl-ACP ⇌ NADH + H+ + (2E)-Hexenoyl-[acp] | d0 | 1.3.1.9, 2.3.1.86 | KAJ8759979.1 | -
rxn05330_d0: (3R)-3-Hydroxybutanoyl-[acyl-carrier-protein] hydro-lyase | D-3-Hydroxyhexanoyl-[acp] ⇌ H2O + (2E)-Hexenoyl-[acp] | d0 | 2.3.1.86, 4.2.1.58, 4.2.1.59, 2.3.1.85 | KAJ8754894.1 or KAJ8768109.1 | -
rxn05335_d0: (3R)-3-Hydroxypalmitoyl-[acyl-carrier-protein] hydro-lyase | HMA ⇌ H2O + (2E)-Tetradecenoyl-[acp] | d0 | 4.2.1.61, 2.3.1.86, 4.2.1.59, 2.3.1.85 | KAJ8754894.1 or KAJ8768109.1 | -
rxn07579_d0: rxn07579 | NADH + H+ + (2E)-Octadecenoyl-[acp] ⇌ NAD + Stearoyl-[acyl-carrier protein] | d0 | 1.3.1.9, 1.3.1.- | KAJ8759979.1 | -
rxn00742_p0: Acetyl-CoA carboxylase (ACCase) | ATP + Acetyl-CoA + H2CO3 → ADP + Phosphate + H+ + Malonyl-CoA | compartment p0 | 6.4.1.2 | - | -
rxn04428_p0: 3-hydroxyacyl-ACP dehydratase (FabZ) | 3-hydroxyacyl-ACP → D-Lactaldehyde + H2O | compartment p0 | 4.2.1.59 | - | -
rxn04430_p0: Enoyl-ACP reductase (ENR) | D-Lactaldehyde + NADPH + cpd00080 → NTP + NADP | compartment p0 | 1.3.1.9 | - | -
rxn02814_p0: Acyl-ACP thioesterase (FATA/FATB) | NTP + H2O → 2-Dehydropantoate + Glycolaldehyde | compartment p0 | 3.1.2.- | - | -
rxn01626_p0: Malonyl-CoA:ACP transacylase (MCAT) | Malonyl-CoA + Glycolaldehyde → CoA + Malonyl-ACP | compartment p0 | 2.3.1.39 | KAJ8751278.1 | - Closed in the default model.
rxn04355_p0: 3-oxoacyl-ACP synthase III (KASIII) | Acetyl-ACP + Malonyl-ACP → Acetoacetyl-ACP + CO2 + Glycolaldehyde | compartment p0 | 2.3.1.41 | KAJ8750767.1 or KAJ8761916.1 or KAJ8767453.1 | - Closed in the default model.
rxn01280_r0: Long-chain acyl-CoA synthetase (LACS) | 2-Dehydropantoate + ATP + CoA → Oleoyl-CoA + AMP + NH3 | r0 | 6.2.1.3 | - | -